Porphyrin and chlorophyll metabolism in Rahnella aquatilis HX2
Subsystem of KBase model GCF_000255535.1, a genome-scale metabolic model of Rahnella aquatilis HX2. It holds 23 reactions and 19 genes.
The model file names no subsystems; reactions are grouped by the subsystem or pathway that their identifiers have in BiGG, VMH, KEGG or MetaCyc, so a group may be only a fragment of its pathway.

- 4 H+ + UroporphyrinogenI <-> 4 CO2 + CoproporphyrinogenI in the cytosol. Uroporphyrinogen I carboxy-lyase (EC 4.1.1.37), encoded by Q7S_RS20790. KEGG R04972.
- ATP + H+ + Cob(I)yrinate diamide <-> Triphosphate + Adenosyl cobyrinate diamide in the cytosol. ATP:cob(I)yrinic acid-a,c-diamide Cobeta-adenosyltransferase (EC 2.5.1.17), encoded by Q7S_RS12885. KEGG R05220.
- ATP + H+ + Cobinamide <-> Triphosphate + Adenosyl cobinamide in the cytosol. ATP:cobinamide Cobeta-adenosyltransferase (EC 2.5.1.17), encoded by Q7S_RS12885. KEGG R07268.
- ATP + Adenosyl cobinamide <-> ADP + H+ + Adenosyl cobinamide phosphate in the cytosol. Adenosyl cobinamide kinase (EC 2.7.1.156), encoded by Q7S_RS12905. KEGG R05221.
- GTP + Adenosyl cobinamide phosphate <-> PPi + H+ + Adenosylcobinamide-GDP in the cytosol. Adenosyl cobinamide phosphate guanyltransferase (EC 2.7.7.62), encoded by Q7S_RS12905. KEGG R05222.
- alpha-Ribazole + Adenosylcobinamide-GDP <-> H+ + GMP + Calomide in the cytosol. Adenosylcobalamin 5'-phosphate synthase (EC 2.7.8.26), encoded by Q7S_RS12900. KEGG R05223.
- GTP + Adenosyl cobinamide <-> GDP + H+ + Adenosyl cobinamide phosphate in the cytosol. rxn04413 (EC 2.7.1.156), encoded by Q7S_RS12905. KEGG R06558.
- 2 5-Aminolevulinate -> 2 H2O + H+ + Porphobilinogen in the cytosol. 5-aminolevulinate hydro-lyase (adding 5-aminolevulinate and cyclizing; porphobilinogen-forming) (EC 4.2.1.24), encoded by Q7S_RS13500. KEGG R00036.
- H2O + 4 Porphobilinogen -> 4 NH3 + Hydroxymethylbilane in the cytosol. porphobilinogen:(4-[2-carboxyethyl]-3-[carboxymethyl]pyrrol-2-yl)methyltransferase (hydrolysing) (EC 2.5.1.61, 4.3.1.8), encoded by Q7S_RS21460. KEGG R00084.
- Hydroxymethylbilane <-> H2O + UroporphyrinogenIII in the cytosol. Hydroxymethylbilane hydro-lyase(cyclizing) (EC 4.2.1.75), encoded by Q7S_RS21465. KEGG R03165.
- 4 H+ + UroporphyrinogenIII <-> 4 CO2 + CoproporphyrinogenIII in the cytosol. Uroporphyrinogen-III carboxy-lyase (EC 4.1.1.37), encoded by Q7S_RS20790. KEGG R03197.
- 2 S-Adenosyl-L-methionine + CoproporphyrinogenIII <-> 2 CO2 + 2 L-Methionine + ProtoporphyrinogenIX + 2 5'-Deoxyadenosine in the cytosol. coproporphyrinogen-III:S-adenosyl-L-methionine oxidoreductase(decarboxylating) (EC 1.3.98.3, 1.3.99.22), encoded by Q7S_RS22200. KEGG R06895.
- O2 + 2 H+ + CoproporphyrinogenIII <-> 2 H2O + 2 CO2 + ProtoporphyrinogenIX in the cytosol. Coproporphyrinogen:oxygen oxidoreductase(decarboxylating) (EC 1.3.3.3), encoded by Q7S_RS05260. KEGG R03220.
- 5-Aminolevulinate <-> L-Glutamate1-semialdehyde in the cytosol. (S)-4-Amino-5-oxopentanoate 4,5-aminomutase (EC 5.4.3.8), encoded by Q7S_RS18240. KEGG R02272.
- NADPH + H+ + L-Glutamyl-tRNA-Glu <-> NADP + L-Glutamate1-semialdehyde + tRNA-Glu in the cytosol. L-glutamate-semialdehyde: NADP+ oxidoreductase(L-glutamyl-tRNA(Glu)-forming) (EC 1.2.1.70), encoded by Q7S_RS11455. KEGG R04109.
- ATP + L-Glutamate + tRNA-Glu -> PPi + AMP + H+ + L-Glutamyl-tRNA-Glu in the cytosol. L-Glutamate:tRNA(Glu) ligase (AMP-forming) (EC 6.1.1.17, 6.1.1.24), encoded by Q7S_RS05425. KEGG R05578.
- Nicotinate ribonucleotide + Dimethylbenzimidazole <-> H+ + Niacin + alpha-Ribazole 5'-phosphate in the cytosol. Nicotinate-nucleotide:dimethylbenzimidazole phospho-D-ribosyltransferase (EC 2.4.2.21), encoded by Q7S_RS12890. KEGG R04148.
- H2O + alpha-Ribazole 5'-phosphate -> Phosphate + alpha-Ribazole in the cytosol. alpha-ribazole 5-phosphate phosphatase (EC 3.1.3.73), encoded by Q7S_RS12895. KEGG R04594.
- 2 H+ + Siroheme <-> Sirohydrochlorin + Fe2+ in the cytosol. S-Adenosyl-L-methionine:uroporphyrin-III C-methyltransferase (EC 4.99.1.4), encoded by Q7S_RS01355 and Q7S_RS03120. KEGG R02864.
- O2 + 4 H+ + 4 Fe2+ <-> 2 H2O + 4 fe3 in the cytosol. Fe(II):oxygen oxidoreductase (EC 1.16.3.1), encoded by Q7S_RS06640. KEGG R00078.
- Protoporphyrin + Fe2+ <-> Heme + 2 H+ in the cytosol. protoheme ferro-lyase (protoporphyrin-forming) (EC 4.99.1.1), encoded by Q7S_RS16525. KEGG R00310.
- H2O + Heme + Farnesyldiphosphate <-> PPi + H+ + hemeO in the cytosol. protoheme IX farnesyltransferase (EC 2.5.1.-), encoded by Q7S_RS16790. KEGG R07411.
- NAD + Precorrin 2 -> NADH + 2 H+ + Sirohydrochlorin in the cytosol. S-Adenosyl-L-methionine:uroporphyrin-III C-methyltransferase (EC 1.3.1.76), no gene assigned. KEGG R03947.

Genes: Q7S_RS20790, Q7S_RS21460, Q7S_RS21465, Q7S_RS12885, Q7S_RS05425, Q7S_RS13500, Q7S_RS12905, Q7S_RS18240, Q7S_RS22200, Q7S_RS16790, Q7S_RS12895, Q7S_RS05260, Q7S_RS12900, Q7S_RS06640, Q7S_RS12890, Q7S_RS01355, Q7S_RS03120, Q7S_RS11455, Q7S_RS16525